One subsystem of SRR9275126.asm1 (Gibbons-Lab/2021_microbiome_course_data), a genome-scale metabolic model of an organism or community that the file does not name: 5 reactions and 5 genes.
The model file names no subsystems; reactions are grouped by the subsystem or pathway that their identifiers have in BiGG, VMH, KEGG or MetaCyc, so a group may be only a fragment of its pathway.

- ATP + Coenzyme A + Propionate (n-C3:0) → AMP + Propanoyl-CoA + Diphosphate in the cytosol. Acetyl-CoA synthase (propionate) (EC 6.2.1.17), encoded by k141_54_42. MetaNetX MNXR95222.
- Coenzyme A + Propionyladenylate ⇌ AMP + Propanoyl-CoA in the cytosol. PACPT_1, encoded by k141_26_77 or k141_54_42.
- ATP + Bicarbonate + Propanoyl-CoA → ADP + H+ + (S)-Methylmalonyl-CoA + Phosphate in the cytosol. Propionyl-CoA carboxylase (EC 6.4.1.3), encoded by k141_18_75 or k141_21_117 or k141_63_58. Rhea 23720, 23721; KEGG R01859; MetaNetX MNXR103100.
- ATP + Propionate (n-C3:0) ⇌ Propionyladenylate + Diphosphate in the cytosol. APAT_1, encoded by k141_26_77 or k141_54_42.
- Coenzyme A + (S)-Methylmalonate semialdehyde + Nicotinamide adenine dinucleotide → CO2 + Nicotinamide adenine dinucleotide - reduced + Propanoyl-CoA in the cytosol. (S)-Methylmalonate semialdehyde:NAD+ oxidoreductase (CoA-propanoylating) (EC 1.2.1.27), no gene assigned. Rhea 31047, 31048; KEGG R00935; MetaNetX MNXR101666.

Subsystem: Propanoate metabolism